One subsystem of iRno_heart (BonnieDougherty/Cardiotoxicity), a genome-scale metabolic model of an organism or community that the file does not name: 548 reactions and 97 genes (part 1 of 3).

1. RCR10025, EC 6.2.1.3
   (7Z,10Z,13Z,16Z)-docosatetraenoyl-CoA + AMP + PPi <-> adrenic acid + ATP + CoA  (cytosol)
   Genes: 113976 or 171410 or 25288 or 94340 or 117243 or 301120 or 114024 or 65192
   Evidence: PMID 15292367

2. RCR10026, EC 3.1.2.2
   (7Z,10Z,13Z,16Z)-docosatetraenoyl-CoA + H2O -> adrenic acid + CoA  (cytosol)
   Genes: 26759 or 29725 or 192272 or 681337 or 314304 or 50559 or 299193

3. RCR10055, EC 6.2.1.3
   10,13,16-docosatrienoyl-CoA + AMP + PPi <-> 10,13,16-docosatriynoic acid + ATP + CoA  (cytosol)
   Genes: 113976 or 171410 or 25288 or 94340 or 117243 or 301120 or 114024 or 65192

4. RCR10082, EC 3.1.2.2
   10,13,16-docosatrienoyl-CoA + H2O -> 10,13,16-docosatriynoic acid + CoA  (cytosol)
   Genes: 26759 or 29725 or 192272 or 681337 or 314304 or 50559 or 299193

5. RCR10355, EC 6.2.1.2
   AMP + butyryl-CoA + PPi <-> ATP + butyrate + CoA  (cytosol)
   Genes: 24763 or 361637 or 353317 or 246263 or 361638

6. RCR10356, EC 3.1.2.2, 3.1.2.22
   H2O + palmitoyl-CoA -> CoA + palmitate  (compartment p)
   Genes: 26759 or 29411 or 29725 or 54398 or 192272 or 406166 or 681337 or 314304 or 50559 or 299193
   Evidence: PMID 10092594, 6151837

7. RCR10610, EC 6.2.1.2
   AMP + pentanoyl-CoA + PPi <-> ATP + CoA + valeric acid  (cytosol)
   Genes: 24763 or 361637 or 353317 or 246263 or 361638

8. RCR10611, EC 6.2.1.2
   AMP + hexanoyl-CoA + PPi <-> ATP + CoA + hexanoic acid  (cytosol)
   Genes: 24763 or 361637 or 353317 or 246263 or 361638

9. RCR10612, EC 6.2.1.2
   AMP + heptanoyl-CoA + PPi <-> ATP + CoA + heptylic acid  (cytosol)
   Genes: 24763 or 361637 or 353317 or 246263 or 361638

10. RCR10614, EC 6.2.1.2
   AMP + nonanoyl-CoA + PPi <-> ATP + CoA + nonanoic acid  (cytosol)
   Genes: 24763 or 361637 or 353317 or 246263 or 361638

11. RCR10615, EC 6.2.1.2
   AMP + decanoyl-CoA + PPi <-> ATP + CoA + decanoic acid  (cytosol)
   Genes: 24763 or 361637 or 353317 or 246263 or 361638

12. RCR10616, EC 6.2.1.2
   AMP + PPi + undecanoyl-CoA <-> ATP + CoA + undecylic acid  (cytosol)
   Genes: 24763 or 361637 or 353317 or 246263 or 361638

13. RCR10619, EC 1.8.1.4
   2 H+ + lipoic acid + NADH <-> dihydrolipoamide + NAD+  (cytosol)
   Genes: 298942

14. RCR10640
   formyl-CoA + H2O -> CoA + formate  (compartment p)
   Evidence: PMID 9166898

15. RCR10652, EC 2.3.1.21
   arachidonyl-carnitine + CoA <-> arachidonyl-CoA + L-carnitine  (cytosol)
   Genes: 25757 or 308579 or 25756
   Evidence: PMID 1735445, 1988962, 2355017, 6361812, 7892212

16. RCR10022, EC 6.2.1.3
   AMP + arachidonyl-CoA + PPi <-> arachidonate + ATP + CoA  (cytosol)
   Genes: 113976 or 171410 or 25288 or 94340 or 117243 or 301120 or 114024 or 65192
   Evidence: PMID 8584017, 12525535, 11889465, 15292367

17. RCR10023, EC 3.1.2.2
   arachidonyl-CoA + H2O -> arachidonate + CoA  (cytosol)
   Genes: 26759 or 29725 or 192272 or 681337 or 314304 or 50559 or 299193

18. RCR10641, EC 2.3.1.21
   (9E)-octadecenoyl-CoA + L-carnitine <-> (9E)-octadecenoylcarnitine + CoA  (cytosol)
   Genes: 25757 or 308579 or 25756

19. RCR10642, EC 2.3.1.21
   (6Z,9Z)-octadecadienoyl-CoA + L-carnitine <-> (6Z,9Z)-octadecadienoylcarnitine + CoA  (cytosol)
   Genes: 25757 or 308579 or 25756

20. RCR10643, EC 2.3.1.21
   (8Z,11Z)-eicosadienoyl-CoA + L-carnitine <-> (8Z,11Z)-eicosadienoylcarnitine + CoA  (cytosol)
   Genes: 25757 or 308579 or 25756

21. RCR10644, EC 2.3.1.21
   (5Z,8Z,11Z)-eicosatrienoyl-CoA + L-carnitine <-> (5Z,8Z,11Z)-eicosatrienoylcarnitine + CoA  (cytosol)
   Genes: 25757 or 308579 or 25756

22. RCR10645, EC 2.3.1.21
   (6Z,9Z,12Z,15Z)-octadecatetraenoyl-CoA + L-carnitine <-> (6Z,9Z,12Z,15Z)-octadecatetraenoylcarnitine + CoA  (cytosol)
   Genes: 25757 or 308579 or 25756

23. RCR10646, EC 2.3.1.21
   (8Z,11Z,14Z,17Z)-eicosatetraenoyl-CoA + L-carnitine <-> (8Z,11Z,14Z,17Z)-eicosatetraenoylcarnitine + CoA  (cytosol)
   Genes: 25757 or 308579 or 25756

24. RCR10647, EC 2.3.1.21
   (5Z,8Z,11Z,14Z,17Z)-eicosapentaenoyl-CoA + L-carnitine <-> (5Z,8Z,11Z,14Z,17Z)-eicosapentaenoylcarnitine + CoA  (cytosol)
   Genes: 25757 or 308579 or 25756

25. RCR10648, EC 2.3.1.21
   (7Z,10Z,13Z,16Z,19Z)-docosapentaenoyl-CoA + L-carnitine <-> (7Z,10Z,13Z,16Z,19Z)-docosapentaenoylcarnitine + CoA  (cytosol)
   Genes: 25757 or 308579 or 25756

26. RCR10649, EC 2.3.1.21
   (11Z,14Z,17Z)-eicosatrienoyl-CoA + L-carnitine <-> (11Z,14Z,17Z)-eicosatrienoylcarnitine + CoA  (cytosol)
   Genes: 25757 or 308579 or 25756

27. RCR10650, EC 2.3.1.21
   13,16,19-docosatrienoyl-CoA + L-carnitine <-> 13,16,19-docosatrienoylcarnitine + CoA  (cytosol)
   Genes: 25757 or 308579 or 25756

28. RCR10651, EC 2.3.1.21
   10,13,16,19-docosatetraenoyl-CoA + L-carnitine <-> 10,13,16,19-docosatetraenoylcarnitine + CoA  (cytosol)
   Genes: 25757 or 308579 or 25756

29. RCR10653, EC 2.3.1.21
   (4Z,7Z,10Z,13Z,16Z)-docosapentaenoyl-CoA + L-carnitine <-> (4Z,7Z,10Z,13Z,16Z)-docosapentaenoylcarnitine + CoA  (cytosol)
   Genes: 25757 or 308579 or 25756

30. RCR10654, EC 2.3.1.21
   (13Z,16Z)-docosadienoyl-CoA + L-carnitine <-> (13Z,16Z)-docosadienoylcarnitine + CoA  (cytosol)
   Genes: 25757 or 308579 or 25756

31. RCR10655, EC 2.3.1.21
   10,13,16-docosatrienoyl-CoA + L-carnitine <-> 10,13,16-docosatrienoylcarnitine + CoA  (cytosol)
   Genes: 25757 or 308579 or 25756

32. RCR12359, EC 2.3.1.21
   butyryl-CoA + L-carnitine <-> CoA + O-butanoylcarnitine  (cytosol)
   Genes: 25757 or 308579 or 25756
   Evidence: PMID 12133002, 4475632, 5810070

33. RCR12360, EC 2.3.1.21
   CoA + O-acetylcarnitine <-> acetyl-CoA + L-carnitine  (cytosol)
   Genes: 25757 or 308579 or 25756
   Evidence: PMID 14598172, 2351134, 6361812, 8132483, 11257506, 7829107

34. RCR10617, EC 6.4.1.2
   acetyl-CoA + ATP + H+ + HCO3- -> ADP + malonyl-CoA + Pi  (cytosol)
   Genes: 60581 or 116719
   Evidence: PMID 7732023, 16854592, 18455495, 10677481, 16721829, 17126822, 235695, 24055, 6116153, 6116159, 6116163, 6138355, 9099716

35. RCR10357, EC 2.3.1.85, 2.3.1.39
   [ACP] + malonyl-CoA -> CoA + malonyl-[ACP]  (cytosol)
   Genes: 50671 or 315173
   Evidence: PMID 11750882, 12882974, 4452359, 6137188, 7567999, 7834997, 8962082, 11756679, 15507492

36. RCR11773, EC 2.3.1.85, 2.3.1.179
   acetyl-[ACP] + malonyl-[ACP] -> [ACP] + acetoacetyl-[ACP] + CO2  (cytosol)
   Genes: 50671 or 289934
   Evidence: PMID 11750882, 4452359, 6137188, 7567999, 7834997, 8962082

37. RCR10098, EC 2.3.1.85
   [ACP] + propanoyl-CoA -> CoA + propanoyl-[ACP]  (cytosol)
   Genes: 50671

38. RCR11802, EC 2.3.1.85
   malonyl-[ACP] + propanoyl-[ACP] -> [ACP] + 3-oxopentanoyl-[ACP] + CO2  (cytosol)
   Genes: 50671

39. RCR11908, EC 2.3.1.85
   [ACP] + acetyl-CoA -> acetyl-[ACP] + CoA  (cytosol)
   Genes: 50671
   Evidence: PMID 11750882, 4452359, 6137188, 7567999, 7834997, 8962082, 11756679, 15507492

40. RCR11803, EC 2.3.1.85
   3-oxopentanoyl-[ACP] + H+ + NADPH -> 3-hydroxypentanoyl-[ACP] + NADP+  (cytosol)
   Genes: 50671

41. RCR11804, EC 2.3.1.85
   3-hydroxypentanoyl-[ACP] -> (2E)-pentenoyl-[ACP] + H2O  (cytosol)
   Genes: 50671

42. RCR11805, EC 2.3.1.85
   (2E)-pentenoyl-[ACP] + H+ + NADPH -> NADP+ + pentanoyl-[ACP]  (cytosol)
   Genes: 50671

43. RCR11806, EC 2.3.1.85
   malonyl-[ACP] + pentanoyl-[ACP] -> [ACP] + 3-oxoheptanoyl-[ACP] + CO2  (cytosol)
   Genes: 50671

44. RCR11807, EC 2.3.1.85
   3-oxoheptanoyl-[ACP] + H+ + NADPH -> 3-hydroxyheptanoyl-[ACP] + NADP+  (cytosol)
   Genes: 50671

45. RCR11808, EC 2.3.1.85
   3-hydroxyheptanoyl-[ACP] -> (2E)-heptenoyl-[ACP] + H2O  (cytosol)
   Genes: 50671

46. RCR11809, EC 2.3.1.85
   (2E)-heptenoyl-[ACP] + H+ + NADPH -> heptanoyl-[ACP] + NADP+  (cytosol)
   Genes: 50671

47. RCR11810, EC 2.3.1.85
   heptanoyl-[ACP] + malonyl-[ACP] -> [ACP] + 3-oxononanoyl-[ACP] + CO2  (cytosol)
   Genes: 50671

48. RCR11811, EC 2.3.1.85
   3-oxononanoyl-[ACP] + H+ + NADPH -> 3-hydroxynonanoyl-[ACP] + NADP+  (cytosol)
   Genes: 50671

49. RCR11812, EC 2.3.1.85
   3-hydroxynonanoyl-[ACP] -> (2E)-nonenoyl-[ACP] + H2O  (cytosol)
   Genes: 50671

50. RCR11813, EC 2.3.1.85
   (2E)-nonenoyl-[ACP] + H+ + NADPH -> NADP+ + nonanoyl-[ACP]  (cytosol)
   Genes: 50671

51. RCR11814, EC 2.3.1.85
   malonyl-[ACP] + nonanoyl-[ACP] -> [ACP] + 3-oxoundecanoyl-[ACP] + CO2  (cytosol)
   Genes: 50671

52. RCR11815, EC 2.3.1.85
   3-oxoundecanoyl-[ACP] + H+ + NADPH -> 3-hydroxyundecanoyl-[ACP] + NADP+  (cytosol)
   Genes: 50671

53. RCR11816, EC 2.3.1.85
   3-hydroxyundecanoyl-[ACP] -> (2E)-undecenoyl-[ACP] + H2O  (cytosol)
   Genes: 50671

54. RCR11817, EC 2.3.1.85
   (2E)-undecenoyl-[ACP] + H+ + NADPH -> NADP+ + undecanoyl-[ACP]  (cytosol)
   Genes: 50671

55. RCR11818, EC 2.3.1.85
   malonyl-[ACP] + undecanoyl-[ACP] -> [ACP] + 3-oxotridecanoyl-[ACP] + CO2  (cytosol)
   Genes: 50671

56. RCR11819, EC 2.3.1.85
   3-oxotridecanoyl-[ACP] + H+ + NADPH -> 3-hydroxytridecanoyl-[ACP] + NADP+  (cytosol)
   Genes: 50671

57. RCR11820, EC 2.3.1.85
   3-hydroxytridecanoyl-[ACP] -> (2E)-tridecenoyl-[ACP] + H2O  (cytosol)
   Genes: 50671

58. RCR11821, EC 2.3.1.85
   (2E)-tridecenoyl-[ACP] + H+ + NADPH -> NADP+ + tridecanoyl-[ACP]  (cytosol)
   Genes: 50671

59. RCR11822, EC 2.3.1.85
   malonyl-[ACP] + tridecanoyl-[ACP] -> [ACP] + 3-oxopentadecanoyl-[ACP] + CO2  (cytosol)
   Genes: 50671

60. RCR11823, EC 2.3.1.85
   3-oxopentadecanoyl-[ACP] + H+ + NADPH -> 3-hydroxypentadecanoyl-[ACP] + NADP+  (cytosol)
   Genes: 50671

61. RCR11824, EC 2.3.1.85
   3-hydroxypentadecanoyl-[ACP] -> (2E)-pentadecenoyl-[ACP] + H2O  (cytosol)
   Genes: 50671

62. RCR11825, EC 2.3.1.85
   (2E)-pentadecenoyl-[ACP] + H+ + NADPH -> NADP+ + pentadecanoyl-[ACP]  (cytosol)
   Genes: 50671

63. RCR11826, EC 2.3.1.85
   malonyl-[ACP] + pentadecanoyl-[ACP] -> [ACP] + 3-oxoheptadecanoyl-[ACP] + CO2  (cytosol)
   Genes: 50671

64. RCR11827, EC 2.3.1.85
   3-oxoheptadecanoyl-[ACP] + H+ + NADPH -> 3-hydroxyheptadecanoyl-[ACP] + NADP+  (cytosol)
   Genes: 50671

65. RCR11828, EC 2.3.1.85
   3-hydroxyheptadecanoyl-[ACP] -> (2E)-heptadecenoyl-[ACP] + H2O  (cytosol)
   Genes: 50671

66. RCR11829, EC 2.3.1.85
   (2E)-heptadecenoyl-[ACP] + H+ + NADPH -> heptadecanoyl-[ACP] + NADP+  (cytosol)
   Genes: 50671

67. RCR11914, EC 3.1.2.14, 2.3.1.85
   H2O + heptadecanoyl-[ACP] -> [ACP] + margaric acid  (cytosol)
   Genes: 50671 or 64669

68. RCR11695, EC 6.2.1.3
   AMP + heptadecanoyl-CoA + PPi <-> ATP + CoA + margaric acid  (cytosol)
   Genes: 113976 or 171410 or 25288 or 94340 or 117243 or 301120 or 114024 or 65192
   Evidence: PMID 15292367

69. RCR11913, EC 3.1.2.14, 2.3.1.85
   H2O + pentadecanoyl-[ACP] -> [ACP] + pentadecylic acid  (cytosol)
   Genes: 50671 or 64669

70. RCR11692, EC 6.2.1.3
   AMP + pentadecanoyl-CoA + PPi <-> ATP + CoA + pentadecylic acid  (cytosol)
   Genes: 113976 or 171410 or 25288 or 94340 or 117243 or 301120 or 114024 or 65192
   Evidence: PMID 15292367

71. RCR11912, EC 3.1.2.14, 2.3.1.85
   H2O + tridecanoyl-[ACP] -> [ACP] + tridecylic acid  (cytosol)
   Genes: 50671 or 64669

72. RCR11689, EC 6.2.1.3
   AMP + PPi + tridecanoyl-CoA <-> ATP + CoA + tridecylic acid  (cytosol)
   Genes: 113976 or 171410 or 25288 or 94340 or 117243 or 301120 or 114024 or 65192

73. RCR11774, EC 2.3.1.85, 2.3.1.86, 1.1.1.100
   acetoacetyl-[ACP] + H+ + NADPH -> (R)-3-hydroxybutanoyl-[ACP] + NADP+  (cytosol)
   Genes: 50671
   Evidence: PMID 11750882, 4452359, 6137188, 7567999, 7834997, 8962082

74. RCR11775, EC 2.3.1.85, 4.2.1.59
   (R)-3-hydroxybutanoyl-[ACP] -> but-2-enoyl-[ACP] + H2O  (cytosol)
   Genes: 50671
   Evidence: PMID 6137188, 8962082

75. RCR11776, EC 2.1.3.85, 1.3.1.39
   but-2-enoyl-[ACP] + H+ + NADPH -> butyryl-[ACP] + NADP+  (cytosol)
   Genes: 29470 or 50671 or 113956

76. RCR11777, EC 2.3.1.85, 2.3.1.41, 2.3.1.179
   butyryl-[ACP] + malonyl-[ACP] -> [ACP] + 3-oxohexanoyl-[ACP] + CO2  (cytosol)
   Genes: 50671 or 289934
   Evidence: PMID 11750882, 4452359, 6137188, 7567999, 7834997, 8962082

77. RCR11778, EC 2.3.1.85, 2.3.1.86, 1.1.1.100
   3-oxohexanoyl-[ACP] + H+ + NADPH -> D-3-hydroxyhexanoyl-[ACP] + NADP+  (cytosol)
   Genes: 50671
   Evidence: PMID 11750882, 4452359, 6137188, 7567999, 7834997, 8962082

78. RCR11779, EC 2.3.1.85, 4.2.1.59
   D-3-hydroxyhexanoyl-[ACP] -> (2E)-hexenoyl-[ACP] + H2O  (cytosol)
   Genes: 50671
   Evidence: PMID 7567999

79. RCR11780, EC 2.3.1.85, 1.3.1.39
   (2E)-hexenoyl-[ACP] + H+ + NADPH -> hexanoyl-[ACP] + NADP+  (cytosol)
   Genes: 50671
   Evidence: PMID 7567999

80. RCR11781, EC 2.3.1.85, 2.3.1.41, 2.3.1.179
   hexanoyl-[ACP] + malonyl-[ACP] -> [ACP] + 3-oxooctanoyl-[ACP] + CO2  (cytosol)
   Genes: 50671 or 289934
   Evidence: PMID 11750882, 4452359, 6137188, 7567999, 7834997, 8962082

81. RCR11782, EC 2.3.1.85, 2.3.1.86, 1.1.1.100
   3-oxooctanoyl-[ACP] + H+ + NADPH -> (R)-3-hydroxyoctanoyl-[ACP] + NADP+  (cytosol)
   Genes: 50671
   Evidence: PMID 11750882, 4452359, 6137188, 7567999, 7834997, 8962082

82. RCR11783, EC 2.3.1.85, 4.2.1.59
   (R)-3-hydroxyoctanoyl-[ACP] -> (2E)-octenoyl-[ACP] + H2O  (cytosol)
   Genes: 50671
   Evidence: PMID 7567999

83. RCR11784, EC 2.3.1.85, 1.3.1.39
   (2E)-octenoyl-[ACP] + H+ + NADPH -> NADP+ + octanoyl-[ACP]  (cytosol)
   Genes: 50671
   Evidence: PMID 7567999

84. RCR11785, EC 2.3.1.85, 2.3.1.41, 2.3.1.179
   malonyl-[ACP] + octanoyl-[ACP] -> [ACP] + 3-oxodecanoyl-[ACP] + CO2  (cytosol)
   Genes: 50671 or 289934
   Evidence: PMID 11750882, 4452359, 6137188, 7567999, 7834997, 8962082

85. RCR11786, EC 2.3.1.85, 2.3.1.86, 1.1.1.100
   3-oxodecanoyl-[ACP] + H+ + NADPH -> (R)-3-hydroxydecanoyl-[ACP] + NADP+  (cytosol)
   Genes: 50671
   Evidence: PMID 11750882, 4452359, 6137188, 7567999, 7834997, 8962082

86. RCR11787, EC 2.3.1.85, 4.2.1.59
   (R)-3-hydroxydecanoyl-[ACP] -> (2E)-decenoyl-[ACP] + H2O  (cytosol)
   Genes: 50671
   Evidence: PMID 7567999

87. RCR11788, EC 2.3.1.85, 1.3.1.39
   (2E)-decenoyl-[ACP] + H+ + NADPH -> decanoyl-[ACP] + NADP+  (cytosol)
   Genes: 50671
   Evidence: PMID 7567999

88. RCR11789, EC 2.3.1.85, 2.3.1.41, 2.3.1.179
   decanoyl-[ACP] + malonyl-[ACP] -> [ACP] + 3-oxododecanoyl-[ACP] + CO2  (cytosol)
   Genes: 50671 or 289934
   Evidence: PMID 11750882, 4452359, 6137188, 7567999, 7834997, 8962082

89. RCR11790, EC 2.3.1.85, 2.3.1.86, 1.1.1.100
   3-oxododecanoyl-[ACP] + H+ + NADPH -> D-3-hydroxydodecanoyl-[ACP] + NADP+  (cytosol)
   Genes: 50671
   Evidence: PMID 11750882, 4452359, 6137188, 7567999, 7834997, 8962082

90. RCR11791, EC 2.3.1.85, 4.2.1.59
   D-3-hydroxydodecanoyl-[ACP] -> (2E)-dodecenoyl-[ACP] + H2O  (cytosol)
   Genes: 50671
   Evidence: PMID 7567999

91. RCR11792, EC 2.3.1.85, 1.3.1.39
   (2E)-dodecenoyl-[ACP] + H+ + NADPH -> dodecanoyl-[ACP] + NADP+  (cytosol)
   Genes: 50671
   Evidence: PMID 7567999

92. RCR11793, EC 2.3.1.85, 2.3.1.41, 2.3.1.179
   dodecanoyl-[ACP] + malonyl-[ACP] -> [ACP] + 3-oxotetradecanoyl-[ACP] + CO2  (cytosol)
   Genes: 50671 or 289934
   Evidence: PMID 11750882, 4452359, 6137188, 7567999, 7834997, 8962082

93. RCR11794, EC 2.3.1.85, 2.3.1.86, 1.1.1.100
   3-oxotetradecanoyl-[ACP] + H+ + NADPH -> HMA + NADP+  (cytosol)
   Genes: 50671
   Evidence: PMID 11750882, 4452359, 6137188, 7567999, 7834997, 8962082

94. RCR11795, EC 2.3.1.85, 4.2.1.59
   HMA -> (2E)-tetradecenoyl-[ACP] + H2O  (cytosol)
   Genes: 50671
   Evidence: PMID 7567999

95. RCR11796, EC 2.3.1.85, 1.3.1.39
   (2E)-tetradecenoyl-[ACP] + H+ + NADPH -> NADP+ + tetradecanoyl-[ACP]  (cytosol)
   Genes: 50671
   Evidence: PMID 7567999

96. RCR11797, EC 2.3.1.85, 2.3.1.41, 2.3.1.179
   malonyl-[ACP] + tetradecanoyl-[ACP] -> [ACP] + 3-oxohexadecanoyl-[ACP] + CO2  (cytosol)
   Genes: 50671 or 289934
   Evidence: PMID 11750882, 4452359, 6137188, 7567999, 7834997, 8962082

97. RCR11798, EC 2.3.1.85, 2.3.1.86, 1.1.1.100
   3-oxohexadecanoyl-[ACP] + H+ + NADPH -> (R)-3-hydroxypalmitoyl-[ACP] + NADP+  (cytosol)
   Genes: 50671
   Evidence: PMID 11750882, 4452359, 6137188, 7567999, 7834997, 8962082

98. RCR11799, EC 2.3.1.85, 4.2.1.59
   (R)-3-hydroxypalmitoyl-[ACP] -> (2E)-hexadecenoyl-[ACP] + H2O  (cytosol)
   Genes: 50671
   Evidence: PMID 7567999

99. RCR11800, EC 2.3.1.85, 1.3.1.39
   (2E)-hexadecenoyl-[ACP] + H+ + NADPH -> hexadecanoyl-[ACP] + NADP+  (cytosol)
   Genes: 50671
   Evidence: PMID 7567999

100. RCR11911, EC 3.1.2.14, 2.3.1.85
   H2O + hexadecanoyl-[ACP] -> [ACP] + palmitate  (cytosol)
   Genes: 50671 or 64669
   Evidence: PMID 7567999

101. RCR11693, EC 6.2.1.3
   AMP + palmitoyl-CoA + PPi <-> ATP + CoA + palmitate  (cytosol)
   Genes: 113976 or 171410 or 25288 or 94340 or 117243 or 301120 or 114024 or 65192
   Evidence: PMID 8584017, 10548543, 17379924, 17681178, 1531127

102. RCR11910, EC 3.1.2.14, 2.3.1.85
   H2O + tetradecanoyl-[ACP] -> [ACP] + myristic acid  (cytosol)
   Genes: 50671 or 64669

103. RCR11690, EC 6.2.1.3
   AMP + myristoyl-CoA + PPi <-> ATP + CoA + myristic acid  (cytosol)
   Genes: 113976 or 171410 or 25288 or 94340 or 117243 or 301120 or 114024 or 65192

104. RCR11909, EC 3.1.2.14, 3.1.2.21
   dodecanoyl-[ACP] + H2O -> [ACP] + lauric acid  (cytosol)
   Genes: 50671 or 64669

105. RCR11688, EC 6.2.1.3
   AMP + lauroyl-CoA + PPi <-> ATP + CoA + lauric acid  (cytosol)
   Genes: 113976 or 171410 or 25288 or 94340 or 117243 or 301120 or 114024 or 65192

106. RCR11944, EC 2.8.1.8, 2.3.1.181
   2 H+ + octanoyl-[ACP] + 2 PAPS + 2 SAM -> 2 5-deoxyadenosine + lipoyl-[ACP] + 2 methionine + 2 PAP  (cytosol)
   Genes: 305348 or 365314

107. RCR11945, EC 2.3.1.181
   apoA1 + lipoyl-[ACP] -> [ACP] + [protein]-N6-(lipoyl)lysine  (cytosol)
   Genes: 365314

108. RCR14491, EC 1.8.1.4
   [protein]-N6-(lipoyl)lysine + H+ + NADH <-> [protein]-N6-(dihydrolipoyl)lysine + NAD+  (cytosol)
   Genes: 298942

109. RCR11946, EC 2.3.1.181
   apoA1 + octanoyl-[ACP] -> [ACP] + [protein]-N6-(octanoyl)lysine  (cytosol)
   Genes: 365314

110. RCR11947, EC 2.8.1.8
   [protein]-N6-(octanoyl)lysine + 2 H+ + 2 PAPS + 2 SAM -> [protein]-N6-(lipoyl)lysine + 2 5-deoxyadenosine + 2 methionine + 2 PAP  (cytosol)
   Genes: 305348

111. RCR11830, EC 2.3.1.199
   malonyl-CoA + oleoyl-CoA -> 3-oxo-11-cis-eicosenoyl-CoA + CO2 + CoA  (cytosol)
   Genes: 171400 or 171402 or 498728 or 361895 or 102549542 or 679532 or 309449 or 315851
   Evidence: PMID 10970790

112. RCR11831, EC 1.1.1.330
   3-oxo-11-cis-eicosenoyl-CoA + H+ + NADPH -> 3(S)-hydroxy-11-cis-eicosenoyl-CoA + NADP+  (cytosol)
   Genes: 84013
   Evidence: PMID 10970790

113. RCR11832, EC 4.2.1.134
   3(S)-hydroxy-11-cis-eicosenoyl-CoA -> H2O + trans,cis-2,11-eicosadienoyl-CoA  (cytosol)
   Genes: 288058 or 680115 or 290999 or 300783 or 362540 or 688606
   Evidence: PMID 10970790

114. RCR11833, EC 1.3.1.93
   H+ + NADPH + trans,cis-2,11-eicosadienoyl-CoA -> (11Z)-eicosenoyl-CoA + NADP+  (cytosol)
   Genes: 191576 or 364134
   Evidence: PMID 10970790

115. RCR10039, EC 6.2.1.3
   (11Z)-eicosenoyl-CoA + AMP + PPi <-> ATP + cis-gondoic acid + CoA  (cytosol)
   Genes: 113976 or 171410 or 25288 or 94340 or 117243 or 301120 or 114024 or 65192

116. RCR10066, EC 3.1.2.2
   (11Z)-eicosenoyl-CoA + H2O -> cis-gondoic acid + CoA  (cytosol)
   Genes: 26759 or 29725 or 192272 or 681337 or 314304 or 50559 or 299193

117. RCR11834, EC 2.3.1.199
   (11Z)-eicosenoyl-CoA + malonyl-CoA -> 3-oxo-13cis-docosenoyl-CoA + CO2 + CoA  (cytosol)
   Genes: 171400 or 171402 or 498728 or 361895 or 102549542 or 679532 or 309449 or 315851
   Evidence: PMID 10970790

118. RCR11835, EC 1.1.1.330
   3-oxo-13cis-docosenoyl-CoA + H+ + NADPH -> 3(S)-hydroxy-13-cis-docosenoyl-CoA + NADP+  (cytosol)
   Genes: 84013
   Evidence: PMID 10970790

119. RCR11836, EC 4.2.1.134
   3(S)-hydroxy-13-cis-docosenoyl-CoA -> H2O + trans,cis-2,13-docosadienoyl-CoA  (cytosol)
   Genes: 288058 or 680115 or 290999 or 300783 or 362540 or 688606
   Evidence: PMID 10970790

120. RCR11837, EC 1.3.1.93
   H+ + NADPH + trans,cis-2,13-docosadienoyl-CoA -> (13Z)-docosenoyl-CoA + NADP+  (cytosol)
   Genes: 191576 or 364134
   Evidence: PMID 10970790

121. RCR10042, EC 6.2.1.3
   (13Z)-docosenoyl-CoA + AMP + PPi <-> ATP + cis-erucic acid + CoA  (cytosol)
   Genes: 113976 or 171410 or 25288 or 94340 or 117243 or 301120 or 114024 or 65192

122. RCR10069, EC 3.1.2.2
   (13Z)-docosenoyl-CoA + H2O -> cis-erucic acid + CoA  (cytosol)
   Genes: 26759 or 29725 or 192272 or 681337 or 314304 or 50559 or 299193

123. RCR11838, EC 2.3.1.199
   (13Z)-docosenoyl-CoA + malonyl-CoA -> 3-oxo-cis-15-tetracosaenoyl-CoA + CO2 + CoA  (cytosol)
   Genes: 171400 or 171402 or 498728 or 361895 or 102549542 or 679532 or 309449 or 315851
   Evidence: PMID 10970790

124. RCR11839, EC 1.1.1.330
   3-oxo-cis-15-tetracosaenoyl-CoA + H+ + NADPH -> 3(S)-hydroxy-cis-15-tetracosaenoyl-CoA + NADP+  (cytosol)
   Genes: 84013
   Evidence: PMID 10970790

125. RCR11840, EC 4.2.1.134
   3(S)-hydroxy-cis-15-tetracosaenoyl-CoA -> H2O + trans,cis-2,15-tetracosadienoyl-CoA  (cytosol)
   Genes: 288058 or 680115 or 290999 or 300783 or 362540 or 688606
   Evidence: PMID 10970790

126. RCR11841, EC 1.3.1.93
   H+ + NADPH + trans,cis-2,15-tetracosadienoyl-CoA -> (15Z)-tetracosenoyl-CoA + NADP+  (cytosol)
   Genes: 191576 or 364134
   Evidence: PMID 10970790

127. RCR11706, EC 6.2.1.3
   (15Z)-tetracosenoyl-CoA + AMP + PPi <-> ATP + CoA + nervonic acid  (cytosol)
   Genes: 113976 or 171410 or 25288 or 94340 or 117243 or 301120 or 114024 or 65192
   Evidence: PMID 15292367

128. RCR11842, EC 2.3.1.199
   (15Z)-tetracosenoyl-CoA + malonyl-CoA -> 3-oxo-hexacosenoyl-CoA + CO2 + CoA  (cytosol)
   Genes: 171400 or 171402 or 498728 or 361895 or 102549542 or 679532 or 309449 or 315851
   Evidence: PMID 10970790

129. RCR11843, EC 1.1.1.330
   3-oxo-hexacosenoyl-CoA + H+ + NADPH -> 3(S)-hydroxy-hexacosenoyl-CoA + NADP+  (cytosol)
   Genes: 84013
   Evidence: PMID 10970790

130. RCR11844, EC 4.2.1.134
   3(S)-hydroxy-hexacosenoyl-CoA -> H2O + trans,cis-2,17-hexacosadienoyl-CoA  (cytosol)
   Genes: 288058 or 680115 or 290999 or 300783 or 362540 or 688606
   Evidence: PMID 10970790

131. RCR11845, EC 1.3.1.93
   H+ + NADPH + trans,cis-2,17-hexacosadienoyl-CoA -> hexacosenoyl-CoA + NADP+  (cytosol)
   Genes: 191576 or 364134
   Evidence: PMID 10970790

132. RCR11708, EC 6.2.1.3
   AMP + hexacosenoyl-CoA + PPi <-> ATP + CoA + ximenic acid  (cytosol)
   Genes: 113976 or 171410 or 25288 or 94340 or 117243 or 301120 or 114024 or 65192

133. RCR12346, EC 3.1.2.2
   H2O + hexacosenoyl-CoA -> CoA + ximenic acid  (cytosol)
   Genes: 26759 or 29725 or 192272 or 681337 or 314304 or 50559 or 299193

134. RCR12483, EC 2.3.1.21
   CoA + hexacosenoylcarnitine <-> hexacosenoyl-CoA + L-carnitine  (cytosol)
   Genes: 25757 or 308579 or 25756

135. RCR12361, EC 2.3.1.21
   CoA + O-propanoylcarnitine <-> L-carnitine + propanoyl-CoA  (cytosol)
   Genes: 25757 or 308579 or 25756
   Evidence: PMID 12133002, 4475632, 5810070, 20056909

136. RCR12362, EC 2.3.1.21
   CoA + malonyl-carnitin <-> L-carnitine + malonyl-CoA  (cytosol)
   Genes: 25757 or 308579 or 25756
   Evidence: PMID 1735445, 1988962, 2355017, 6361812, 7892212

137. RCR12363, EC 2.3.1.21
   CoA + dodecanoylcarnitine <-> lauroyl-CoA + L-carnitine  (cytosol)
   Genes: 25757 or 308579 or 25756

138. RCR12326, EC 3.1.2.2
   H2O + lauroyl-CoA -> CoA + lauric acid  (cytosol)
   Genes: 26759 or 29725 or 192272 or 681337 or 314304 or 50559 or 299193

139. RCR12364, EC 2.3.1.21
   CoA + tridecanoylcarnitine <-> L-carnitine + tridecanoyl-CoA  (cytosol)
   Genes: 25757 or 308579 or 25756

140. RCR12365, EC 2.3.1.21
   CoA + tetradecanoylcarnitine <-> L-carnitine + myristoyl-CoA  (cytosol)
   Genes: 25757 or 308579 or 25756

141. RCR12366, EC 2.3.1.21
   (9E)-tetradecenoyl-CoA + L-carnitine <-> CoA + tetradecenoylcarnitine(5)  (cytosol)
   Genes: 25757 or 308579 or 25756

142. RCR12367, EC 2.3.1.21
   (7Z)-tetradecenoyl-CoA + L-carnitine <-> CoA + tetradecenoylcarnitine(7)  (cytosol)
   Genes: 25757 or 308579 or 25756

143. RCR12368, EC 2.3.1.21
   5-tetradecenoyl-CoA + L-carnitine <-> CoA + tetradecenoylcarnitine(9)  (cytosol)
   Genes: 25757 or 308579 or 25756

144. RCR12369, EC 2.3.1.21
   CoA + pentadecanoylcarnitine <-> L-carnitine + pentadecanoyl-CoA  (cytosol)
   Genes: 25757 or 308579 or 25756
   Evidence: PMID 1988962

145. RCR12370, EC 2.3.1.21
   CoA + L-palmitoylcarnitine <-> L-carnitine + palmitoyl-CoA  (cytosol)
   Genes: 25757 or 308579 or 25756
   Evidence: PMID 1735445, 1988962, 2355017, 6361812, 7892212, 14517221, 9691089, 11790793, 14711372, 11356169, 9344464

146. RCR12371, EC 2.3.1.21
   7-hexadecenoyl-CoA + L-carnitine <-> CoA + hexadecenoylcarnitine(9)  (cytosol)
   Genes: 25757 or 308579 or 25756

147. RCR12372, EC 2.3.1.21
   CoA + palmitoleoyl-carnitine <-> L-carnitine + palmitoleoyl-CoA  (cytosol)
   Genes: 25757 or 308579 or 25756
   Evidence: PMID 1735445, 1988962, 2355017, 6361812, 7892212

148. RCR12373, EC 2.3.1.21
   CoA + heptadecanoylcarnitine <-> heptadecanoyl-CoA + L-carnitine  (cytosol)
   Genes: 25757 or 308579 or 25756
   Evidence: PMID 1988962

149. RCR11882, EC 2.3.1.199
   heptadecanoyl-CoA + malonyl-CoA -> 3-oxononadecanoyl-CoA + CO2 + CoA  (cytosol)
   Genes: 171400 or 171402 or 498728 or 361895 or 102549542 or 679532 or 309449 or 315851
   Evidence: PMID 10479480

150. RCR11883, EC 1.1.1.330
   3-oxononadecanoyl-CoA + H+ + NADPH -> 3-hydroxynonadecanoyl-CoA + NADP+  (cytosol)
   Genes: 84013
   Evidence: PMID 10479480

151. RCR11884, EC 4.2.1.134
   3-hydroxynonadecanoyl-CoA -> (2E)-nonadecenoyl-CoA + H2O  (cytosol)
   Genes: 288058 or 680115 or 290999 or 300783 or 362540 or 688606
   Evidence: PMID 10479480

152. RCR11885, EC 1.3.1.93
   (2E)-nonadecenoyl-CoA + H+ + NADPH -> NADP+ + nonadecanoyl-CoA  (cytosol)
   Genes: 191576 or 364134
   Evidence: PMID 10479480

153. RCR11699, EC 6.2.1.3
   AMP + nonadecanoyl-CoA + PPi <-> ATP + CoA + nonadecylic acid  (cytosol)
   Genes: 113976 or 171410 or 25288 or 94340 or 117243 or 301120 or 114024 or 65192

154. RCR11886, EC 2.3.1.199
   malonyl-CoA + nonadecanoyl-CoA -> 3-oxoheneicosanoyl-CoA + CO2 + CoA  (cytosol)
   Genes: 171400 or 171402 or 498728 or 361895 or 102549542 or 679532 or 309449 or 315851
   Evidence: PMID 10479480

155. RCR11887, EC 1.1.1.330
   3-oxoheneicosanoyl-CoA + H+ + NADPH -> 3-hydroxyheneicosanoyl-CoA + NADP+  (cytosol)
   Genes: 84013
   Evidence: PMID 10479480

156. RCR11888, EC 4.2.1.134
   3-hydroxyheneicosanoyl-CoA -> (2E)-heneicosenoyl-CoA + H2O  (cytosol)
   Genes: 288058 or 680115 or 290999 or 300783 or 362540 or 688606
   Evidence: PMID 10479480

157. RCR11889, EC 1.3.1.93
   (2E)-heneicosenoyl-CoA + H+ + NADPH -> heneicosanoyl-CoA + NADP+  (cytosol)
   Genes: 191576 or 364134
   Evidence: PMID 10479480

158. RCR11702, EC 6.2.1.3
   AMP + heneicosanoyl-CoA + PPi <-> ATP + CoA + henicosanoic acid  (cytosol)
   Genes: 113976 or 171410 or 25288 or 94340 or 117243 or 301120 or 114024 or 65192

159. RCR11890, EC 2.3.1.199
   heneicosanoyl-CoA + malonyl-CoA -> 3-oxotricosanoyl-CoA + CO2 + CoA  (cytosol)
   Genes: 171400 or 171402 or 498728 or 361895 or 102549542 or 679532 or 309449 or 315851
   Evidence: PMID 10479480

160. RCR11891, EC 1.1.1.330
   3-oxotricosanoyl-CoA + H+ + NADPH -> 3-hydroxytricosanoyl-CoA + NADP+  (cytosol)
   Genes: 84013
   Evidence: PMID 10479480

161. RCR11892, EC 4.2.1.134
   3-hydroxytricosanoyl-CoA -> (2E)-tricosenoyl-CoA + H2O  (cytosol)
   Genes: 288058 or 680115 or 290999 or 300783 or 362540 or 688606
   Evidence: PMID 10479480

162. RCR11893, EC 1.3.1.93
   (2E)-tricosenoyl-CoA + H+ + NADPH -> NADP+ + tricosanoyl-CoA  (cytosol)
   Genes: 191576
   Evidence: PMID 10479480

163. RCR11704, EC 6.2.1.3
   AMP + PPi + tricosanoyl-CoA <-> ATP + CoA + tricosanoic acid  (cytosol)
   Genes: 113976 or 171410 or 25288 or 94340 or 117243 or 301120 or 114024 or 65192

164. RCR12342, EC 3.1.2.2
   H2O + tricosanoyl-CoA -> CoA + tricosanoic acid  (cytosol)
   Genes: 26759 or 29725 or 192272 or 681337 or 314304 or 50559 or 299193

165. RCR12477, EC 2.3.1.21
   CoA + tricosanoylcarnitine <-> L-carnitine + tricosanoyl-CoA  (cytosol)
   Genes: 25757 or 308579 or 25756

166. RCR12374, EC 2.3.1.21
   (10Z)-heptadecenoyl-CoA + L-carnitine <-> CoA + heptadecenoylcarnitine(7)  (cytosol)
   Genes: 25757 or 308579 or 25756

167. RCR12375, EC 2.3.1.21
   9-heptadecenoyl-CoA + L-carnitine <-> CoA + heptadecenoylcarnitine(8)  (cytosol)
   Genes: 25757 or 308579 or 25756

168. RCR12376, EC 2.3.1.21
   CoA + stearoylcarnitine <-> L-carnitine + stearoyl-CoA  (cytosol)
   Genes: 25757 or 308579 or 25756
   Evidence: PMID 1988962

169. RCR12377, EC 2.3.1.21
   (13Z)-octadecenoyl-CoA + L-carnitine <-> CoA + octadecenoylcarnitine(5)  (cytosol)
   Genes: 25757 or 308579 or 25756

170. RCR12378, EC 2.3.1.21
   CoA + octadecenoylcarnitine(7) <-> cis-vaccenoyl-CoA + L-carnitine  (cytosol)
   Genes: 25757 or 308579 or 25756

171. RCR10035, EC 6.2.1.3
   AMP + cis-vaccenoyl-CoA + PPi <-> ATP + cis-vaccenic acid + CoA  (cytosol)
   Genes: 113976 or 171410 or 25288 or 94340 or 117243 or 301120 or 114024 or 65192
   Evidence: PMID 15292367

172. RCR10062, EC 3.1.2.2
   cis-vaccenoyl-CoA + H2O -> cis-vaccenic acid + CoA  (cytosol)
   Genes: 26759 or 29725 or 192272 or 681337 or 314304 or 50559 or 299193

173. RCR11846, EC 2.3.1.199
   cis-vaccenoyl-CoA + malonyl-CoA -> 3-oxo-13-cis-eicosenoyl-CoA + CO2 + CoA  (cytosol)
   Genes: 171400 or 171402 or 498728 or 361895 or 102549542 or 679532 or 309449 or 315851
   Evidence: PMID 10970790

174. RCR11847, EC 1.1.1.330
   3-oxo-13-cis-eicosenoyl-CoA + H+ + NADPH -> 3(S)-hydroxy-13-cis-eicosenoyl-CoA + NADP+  (cytosol)
   Genes: 84013
   Evidence: PMID 10970790

175. RCR11848, EC 4.2.1.134
   3(S)-hydroxy-13-cis-eicosenoyl-CoA -> H2O + trans,cis-2,13-eicosadienoyl-CoA  (cytosol)
   Genes: 288058 or 680115 or 290999 or 300783 or 362540 or 688606
   Evidence: PMID 10970790

176. RCR11849, EC 1.3.1.93
   H+ + NADPH + trans,cis-2,13-eicosadienoyl-CoA -> (13Z)-eicosenoyl-CoA + NADP+  (cytosol)
   Genes: 191576 or 364134
   Evidence: PMID 10970790

177. RCR10038, EC 6.2.1.3
   (13Z)-eicosenoic acid + ATP + CoA <-> (13Z)-eicosenoyl-CoA + AMP + PPi  (cytosol)
   Genes: 113976 or 171410 or 25288 or 94340 or 117243 or 301120 or 114024 or 65192

178. RCR10065, EC 3.1.2.2
   (13Z)-eicosenoyl-CoA + H2O -> (13Z)-eicosenoic acid + CoA  (cytosol)
   Genes: 26759 or 29725 or 192272 or 681337 or 314304 or 50559 or 299193

179. RCR12383, EC 2.3.1.21
   (13Z)-eicosenoyl-CoA + L-carnitine <-> CoA + eicosenoylcarnitine(7)  (cytosol)
   Genes: 25757 or 308579 or 25756

180. RCR12379, EC 2.3.1.21
   CoA + L-oleoylcarnitine <-> L-carnitine + oleoyl-CoA  (cytosol)
   Genes: 25757 or 308579 or 25756
   Evidence: PMID 1735445, 1988962, 2355017, 6361812, 7892212

181. RCR12380, EC 2.3.1.21
   (7Z)-octadecenoyl-CoA + L-carnitine <-> CoA + octadecenoylcarnitine(11)  (cytosol)
   Genes: 25757 or 308579 or 25756

182. RCR12381, EC 2.3.1.21
   CoA + nonadecanoylcarnitine <-> L-carnitine + nonadecanoyl-CoA  (cytosol)
   Genes: 25757 or 308579 or 25756

183. RCR12382, EC 2.3.1.21
   CoA + eicosanoylcarnitine <-> eicosanoyl-CoA + L-carnitine  (cytosol)
   Genes: 25757 or 308579 or 25756

184. RCR11700, EC 6.2.1.3
   AMP + eicosanoyl-CoA + PPi <-> ATP + CoA + eicosanoate  (cytosol)
   Genes: 113976 or 171410 or 25288 or 94340 or 117243 or 301120 or 114024 or 65192
   Evidence: PMID 15292367

185. RCR11870, EC 2.3.1.199
   eicosanoyl-CoA + malonyl-CoA -> 3-oxodocosanoyl-CoA + CO2 + CoA  (cytosol)
   Genes: 171400 or 171402 or 498728 or 361895 or 102549542 or 679532 or 309449 or 315851
   Evidence: PMID 10479480, 19826053

186. RCR11871, EC 1.1.1.330
   3-oxodocosanoyl-CoA + H+ + NADPH -> 3-hydroxydocosanoyl-CoA + NADP+  (cytosol)
   Genes: 84013
   Evidence: PMID 10479480

187. RCR11872, EC 4.2.1.134
   3-hydroxydocosanoyl-CoA -> (2E)-docosenoyl-CoA + H2O  (cytosol)
   Genes: 288058 or 680115 or 290999 or 300783 or 362540 or 688606
   Evidence: PMID 10479480

188. RCR11873, EC 1.3.1.93
   (2E)-docosenoyl-CoA + H+ + NADPH -> docosanoyl-CoA + NADP+  (cytosol)
   Genes: 191576 or 364134
   Evidence: PMID 10479480

189. RCR11703, EC 6.2.1.3
   AMP + docosanoyl-CoA + PPi <-> ATP + behenic acid + CoA  (cytosol)
   Genes: 113976 or 171410 or 25288 or 94340 or 117243 or 301120 or 114024 or 65192

190. RCR11874, EC 2.3.1.199
   docosanoyl-CoA + malonyl-CoA -> 3-oxotetracosanoyl-CoA + CO2 + CoA  (cytosol)
   Genes: 171400 or 171402 or 498728 or 361895 or 102549542 or 679532 or 309449 or 315851
   Evidence: PMID 10479480

191. RCR11875, EC 1.1.1.330
   3-oxotetracosanoyl-CoA + H+ + NADPH -> 3-hydroxytetracosanoyl-CoA + NADP+  (cytosol)
   Genes: 84013
   Evidence: PMID 10479480

Subsystem: Fatty acid metabolism